Metabolic pathways - Pseudonocardia broussonetiae (part 4 of 10)
KEGG pathway pbro01100
Organism: Pseudonocardia broussonetiae (Prokaryotes > Bacteria > Actinomycetota > Pseudonocardia)
Derived from the reference map by orthology, which does not show that the pathway is active here.

[Cobalamin biosynthesis, anaerobic, uroporphyrinogen III => sirohydrochlorin => cobyrinate a,c-diamide (module M00924, partly present)]
Step 13: Cobyrinate <=> Cob(II)yrinate a,c diamide. Cobyrinate + 2 L-Glutamine + 2 ATP + 2 H2O <=> Cob(II)yrinate a,c diamide + 2 L-Glutamate + 2 ADP + 2 Orthophosphate (R05815, EC 6.3.5.11). Catalysed by cobyrinic acid a,c-diamide synthase: HOP40_18680.

[Cobalamin biosynthesis, aerobic, uroporphyrinogen III => precorrin 2 => cobyrinate a,c-diamide (module M00925, partly present)]
Step 1: Uroporphyrinogen III <=> Precorrin 2. Reaction R03194 (cobA, HOP40_11265), as in step 6 of module M00846.
Step 2: Precorrin 2 <=> Precorrin 3A. S-Adenosyl-L-methionine + Precorrin 2 <=> S-Adenosyl-L-homocysteine + Precorrin 3A + H+ (R03948, EC 2.1.1.130). Catalysed by precorrin-2/cobalt-factor-2 C20-methyltransferase: cobI.
Step 3: Precorrin 3A <=> Precorrin 3B. Reaction R05217. No gene is listed for this step.
Step 4: Precorrin 3B <=> Precorrin 4. S-Adenosyl-L-methionine + Precorrin 3B <=> S-Adenosyl-L-homocysteine + Precorrin 4 (R05180, EC 2.1.1.131). Catalysed by cobalt-precorrin 5A hydrolase / cobalt-factor III methyltransferase / precorrin-3B C17-methyltransferase: cobJ.
Step 5: Precorrin 4 <=> Precorrin 5. S-Adenosyl-L-methionine + Precorrin 4 <=> S-Adenosyl-L-homocysteine + Precorrin 5 (R05181, EC 2.1.1.133). Catalysed by precorrin-4/cobalt-precorrin-4 C11-methyltransferase: cobM.
Step 6: Precorrin 5 <=> Precorrin 6X. Precorrin 6X + Acetate + S-Adenosyl-L-homocysteine <=> Precorrin 5 + S-Adenosyl-L-methionine + H2O (R05219, EC 2.1.1.152). Catalysed by precorrin-6A synthase: HOP40_19290.
Step 7: Precorrin 6X <=> Precorrin 6Y. Precorrin 6Y + NADP+ <=> Precorrin 6X + NADPH + H+ (R05150, EC 1.3.1.54). Catalysed by precorrin-6A/cobalt-precorrin-6A reductase: HOP40_19285.
Step 8: Precorrin 6Y <=> Precorrin 8X. 2 S-Adenosyl-L-methionine + Precorrin 6Y <=> 2 S-Adenosyl-L-homocysteine + Precorrin 8X + CO2 (R05149, EC 2.1.1.132). Catalysed by precorrin-6B C5,15-methyltransferase / cobalt-precorrin-6B C5,C15-methyltransferase: cbiE.
Step 9: Precorrin 8X <=> Hydrogenobyrinate (R05177, EC 5.4.99.61). Catalysed by precorrin-8X/cobalt-precorrin-8 methylmutase: HOP40_18710.
Step 10: Hydrogenobyrinate <=> Hydrogenobyrinate a,c diamide. Hydrogenobyrinate + 2 L-Glutamine + 2 ATP + 2 H2O <=> Hydrogenobyrinate a,c diamide + 2 Orthophosphate + 2 L-Glutamate + 2 ADP (R05224, EC 6.3.5.9). Catalysed by cobyrinic acid a,c-diamide synthase: HOP40_18680.
Step 11: Hydrogenobyrinate a,c diamide <=> Cob(II)yrinate a,c diamide. Hydrogenobyrinate a,c diamide + Cobalt ion + ATP + H2O <=> Cob(II)yrinate a,c diamide + Orthophosphate + ADP + H+ (R05227, EC 6.6.1.2). Catalysed by cobaltochelatase CobN: cobN (HOP40_18740).

[Tetrahydrofolate biosynthesis, GTP => THF (module M00126, partly present)]
Step 1: GTP <=> Formamidopyrimidine nucleoside triphosphate. GTP + H2O <=> Formamidopyrimidine nucleoside triphosphate (R00428, EC 3.5.4.16). Catalysed by GTP cyclohydrolase IA: folE (HOP40_08135).
Step 2: Formamidopyrimidine nucleoside triphosphate <=> 2,5-Diaminopyrimidine nucleoside triphosphate. Formamidopyrimidine nucleoside triphosphate + H2O <=> 2,5-Diaminopyrimidine nucleoside triphosphate + Formate (R05046, EC 3.5.4.16). Catalysed by GTP cyclohydrolase IA: folE.
Step 3: 2,5-Diaminopyrimidine nucleoside triphosphate <=> 2,5-Diamino-6-(5'-triphosphoryl-3',4'-trihydroxy-2'-oxopentyl)-amino-4-oxopyrimidine (R05048, EC 3.5.4.16). Catalysed by GTP cyclohydrolase IA: folE.
Step 4: 2,5-Diamino-6-(5'-triphosphoryl-3',4'-trihydroxy-2'-oxopentyl)-amino-4-oxopyrimidine <=> 7,8-Dihydroneopterin 3'-triphosphate. 7,8-Dihydroneopterin 3'-triphosphate + H2O <=> 2,5-Diamino-6-(5'-triphosphoryl-3',4'-trihydroxy-2'-oxopentyl)-amino-4-oxopyrimidine (R04639, EC 3.5.4.16). Catalysed by GTP cyclohydrolase IA: folE.
Step 5: 7,8-Dihydroneopterin 3'-triphosphate <=> Dihydroneopterin phosphate. Reaction R04638. No gene is listed for this step.
Step 6: Dihydroneopterin phosphate <=> 7,8-Dihydroneopterin. Reaction R04621. No gene is listed for this step.
Step 7: 7,8-Dihydroneopterin <=> 6-(Hydroxymethyl)-7,8-dihydropterin. 7,8-Dihydroneopterin <=> Glycolaldehyde + 6-(Hydroxymethyl)-7,8-dihydropterin (R03504, EC 4.1.2.25). Catalysed by 7,8-dihydroneopterin aldolase/epimerase/oxygenase: folB (HOP40_08125).
Step 8: 6-(Hydroxymethyl)-7,8-dihydropterin <=> 6-Hydroxymethyl-7,8-dihydropterin diphosphate. ATP + 6-(Hydroxymethyl)-7,8-dihydropterin <=> AMP + 6-Hydroxymethyl-7,8-dihydropterin diphosphate (R03503, EC 2.7.6.3). Catalysed by 2-amino-4-hydroxy-6-hydroxymethyldihydropteridine diphosphokinase: folK (HOP40_08120).
Step 9: From the product of step 7: 6-(Hydroxymethyl)-7,8-dihydropterin <=> Dihydropteroate. 6-(Hydroxymethyl)-7,8-dihydropterin + 4-Aminobenzoate <=> Dihydropteroate + H2O (R03066, EC 2.5.1.15). Catalysed by dihydropteroate synthase: folP (HOP40_03155), folP (HOP40_08130).
Step 10: From the product of step 8: 6-Hydroxymethyl-7,8-dihydropterin diphosphate <=> Dihydropteroate. 6-Hydroxymethyl-7,8-dihydropterin diphosphate + 4-Aminobenzoate <=> Diphosphate + Dihydropteroate (R03067, EC 2.5.1.15). Catalysed by dihydropteroate synthase: folP.
Step 11: Dihydropteroate <=> Dihydrofolate. ATP + Dihydropteroate + L-Glutamate <=> ADP + Orthophosphate + Dihydrofolate (R02237, EC 6.3.2.12, 6.3.2.17). Catalysed by dihydrofolate synthase / folylpolyglutamate synthase: HOP40_16135.
Step 12: Dihydrofolate <=> Tetrahydrofolate. Reaction R00936 or R00939. No gene is listed for this step.

[Methionine biosynthesis, aspartate => homoserine => methionine (module M00017, partly present)]
Step 1: L-Aspartate <=> 4-Phospho-L-aspartate. Reaction R00480 (HOP40_06160), as in step 1 of module M00016.
Step 2: 4-Phospho-L-aspartate <=> L-Aspartate 4-semialdehyde. Reaction R02291 (HOP40_06155), as in step 2 of module M00016.
Step 3: L-Aspartate 4-semialdehyde <=> L-Homoserine. Reaction R01773 (HOP40_14380), as in step 3 of module M00018. Alternatively: Reaction R01775 (HOP40_14380), as in step 3 of module M00018.
Step 4: L-Homoserine <=> O-Succinyl-L-homoserine. Succinyl-CoA + L-Homoserine <=> CoA + O-Succinyl-L-homoserine (R01777, EC 2.3.1.46). Catalysed by homoserine O-acetyltransferase/O-succinyltransferase: HOP40_16830, HOP40_17790, HOP40_33395.
Step 5: O-Succinyl-L-homoserine <=> L-Cystathionine. O-Succinyl-L-homoserine + L-Cysteine <=> L-Cystathionine + Succinate (R03260, EC 2.5.1.48). Catalysed by cystathionine gamma-synthase: HOP40_03565.
Step 6: From the product of step 3: L-Homoserine <=> O-Phospho-L-homoserine. Reaction R01771 (HOP40_14390), as in step 4 of module M00018.
Step 7: O-Phospho-L-homoserine <=> L-Cystathionine. Reaction R13363. No gene is listed for this step.
Step 8: L-Cystathionine <=> L-Homocysteine. Reaction R01286. No gene is listed for this step.
Step 9: L-Homocysteine <=> L-Methionine. 5-Methyltetrahydrofolate + L-Homocysteine <=> Tetrahydrofolate + L-Methionine (R00946, EC 2.1.1.13). Catalysed by 5-methyltetrahydrofolate--homocysteine methyltransferase: metH (HOP40_24880). Alternatively: 5-Methyltetrahydropteroyltri-L-glutamate + L-Homocysteine <=> Tetrahydropteroyltri-L-glutamate + L-Methionine (R04405, EC 2.1.1.14). Catalysed by 5-methyltetrahydropteroyltriglutamate--homocysteine methyltransferase: HOP40_21690, HOP40_21720, HOP40_24730, HOP40_31470.

[Heme biosynthesis, plants and bacteria, glutamate => heme (module M00121, partly present)]
Step 1: L-Glutamate <=> L-Glutamyl-tRNA(Glu). tRNA(Glu) + L-Glutamate + ATP <=> L-Glutamyl-tRNA(Glu) + Diphosphate + AMP (R05578, EC 6.1.1.17). Catalysed by glutamyl-tRNA synthetase: HOP40_15120.
Step 2: L-Glutamyl-tRNA(Glu) <=> (S)-4-Amino-5-oxopentanoate. Reaction R04109 (HOP40_11255), as in step 1 of module M00926.
Step 3: (S)-4-Amino-5-oxopentanoate <=> 5-Aminolevulinate. Reaction R02272 (hemL, HOP40_15470), as in step 2 of module M00926.
Step 4: 5-Aminolevulinate <=> Porphobilinogen. Reaction R00036 (hemB), as in step 3 of module M00926.
Step 5: Porphobilinogen <=> Hydroxymethylbilane. Reaction R00084 (hemC), as in step 4 of module M00926.
Step 6: Hydroxymethylbilane <=> Uroporphyrinogen III. Reaction R03165 (HOP40_02780, HOP40_11265), as in step 5 of module M00926.
Step 7: Uroporphyrinogen III <=> Coproporphyrinogen III. Reaction R03197 (hemE), as in step 6 of module M00926.
Step 8: Coproporphyrinogen III <=> Protoporphyrinogen IX. Reaction R03220 or R06895. No gene is listed for this step.
Step 9: Protoporphyrinogen IX <=> Protoporphyrin. Protoporphyrinogen IX + 3 Oxygen <=> Protoporphyrin + 3 Hydrogen peroxide (R03222, EC 1.3.3.4). Catalysed by protoporphyrinogen/coproporphyrinogen III oxidase: hemG.
Step 10: Protoporphyrin <=> Heme. Protoporphyrin + Fe2+ <=> Heme + 2 H+ (R00310, EC 4.98.1.1). Catalysed by protoporphyrin/coproporphyrin ferrochelatase: HOP40_24570.

[Phenylacetate degradation, phenylaxetate => acetyl-CoA/succinyl-CoA (module M00878, partly present)]
Step 1: Phenylacetic acid <=> Phenylacetyl-CoA. ATP + Phenylacetic acid + CoA <=> AMP + Diphosphate + Phenylacetyl-CoA (R02539, EC 6.2.1.30). Catalysed by phenylacetate-CoA ligase: HOP40_01070, paaF (HOP40_18170).
Step 2: Phenylacetyl-CoA <=> 2-(1,2-Epoxy-1,2-dihydrophenyl)acetyl-CoA. Phenylacetyl-CoA + Oxygen + NADPH + H+ <=> 2-(1,2-Epoxy-1,2-dihydrophenyl)acetyl-CoA + H2O + NADP+ (R09838, EC 1.14.13.149). Catalysed by ring-1,2-phenylacetyl-CoA epoxidase subunit PaaA: paaA (HOP40_18195); ring-1,2-phenylacetyl-CoA epoxidase subunit PaaB: paaB (HOP40_18200); ring-1,2-phenylacetyl-CoA epoxidase subunit PaaC: paaC (HOP40_18205); ring-1,2-phenylacetyl-CoA epoxidase subunit PaaD: paaJ (HOP40_18210); ring-1,2-phenylacetyl-CoA epoxidase subunit PaaE: paaK (HOP40_18215).
Step 3: 2-(1,2-Epoxy-1,2-dihydrophenyl)acetyl-CoA <=> 2-Oxepin-2(3H)-ylideneacetyl-CoA (R09837, EC 5.3.3.18). Catalysed by 2-(1,2-epoxy-1,2-dihydrophenyl)acetyl-CoA isomerase: HOP40_09870, HOP40_18030, HOP40_18055, HOP40_18085, HOP40_18185, HOP40_25415.
Step 4: 2-Oxepin-2(3H)-ylideneacetyl-CoA <=> 3-Oxo-5,6-dehydrosuberyl-CoA semialdehyde. 2-Oxepin-2(3H)-ylideneacetyl-CoA + H2O <=> 3-Oxo-5,6-dehydrosuberyl-CoA semialdehyde (R09836, EC 3.3.2.12). Catalysed by oxepin-CoA hydrolase / 3-oxo-5,6-dehydrosuberyl-CoA semialdehyde dehydrogenase: paaZ (HOP40_18175).
Step 5: 3-Oxo-5,6-dehydrosuberyl-CoA semialdehyde <=> 3-Oxo-5,6-dehydrosuberyl-CoA. 3-Oxo-5,6-dehydrosuberyl-CoA semialdehyde + NADP+ + H2O <=> 3-Oxo-5,6-dehydrosuberyl-CoA + NADPH + H+ (R09820, EC 1.2.1.91). Catalysed by oxepin-CoA hydrolase / 3-oxo-5,6-dehydrosuberyl-CoA semialdehyde dehydrogenase: paaZ.
Step 6: 3-Oxo-5,6-dehydrosuberyl-CoA <=> 5-Carboxy-2-pentenoyl-CoA. 3-Oxo-5,6-dehydrosuberyl-CoA + CoA <=> 5-Carboxy-2-pentenoyl-CoA + Acetyl-CoA (R09839, EC 2.3.1.223). Catalysed by 2-(1,2-epoxy-1,2-dihydrophenyl)acetyl-CoA isomerase: HOP40_09870, HOP40_18030, HOP40_18055, HOP40_18085, HOP40_18185, HOP40_25415.
Step 7: 5-Carboxy-2-pentenoyl-CoA <=> (3S)-3-Hydroxyadipyl-CoA. 5-Carboxy-2-pentenoyl-CoA + H2O <=> (3S)-3-Hydroxyadipyl-CoA (R06942, EC 4.2.1.17). Catalysed by enoyl-CoA hydratase: HOP40_11670, HOP40_14750, HOP40_33235, HOP40_33335; 3-hydroxyacyl-CoA dehydrogenase / enoyl-CoA hydratase / 3-hydroxybutyryl-CoA epimerase: HOP40_04560.
Step 8: (3S)-3-Hydroxyadipyl-CoA <=> 3-Oxoadipyl-CoA. (3S)-3-Hydroxyadipyl-CoA + NAD+ <=> 3-Oxoadipyl-CoA + NADH + H+ (R06941, EC 1.1.1.157, 1.1.1.35). Catalysed by 3-hydroxybutyryl-CoA dehydrogenase: HOP40_14610; 3-hydroxyacyl-CoA dehydrogenase / enoyl-CoA hydratase / 3-hydroxybutyryl-CoA epimerase: HOP40_04560.
Step 9: 3-Oxoadipyl-CoA <=> Succinyl-CoA. Succinyl-CoA + Acetyl-CoA <=> CoA + 3-Oxoadipyl-CoA (R00829, EC 2.3.1.16). Catalysed by acetyl-CoA acyltransferase: HOP40_00870, HOP40_01345, HOP40_21555, HOP40_31165, HOP40_32365.

[Menaquinone biosynthesis, chorismate (+ polyprenyl-PP) => menaquinol (module M00116, partly present)]
Step 1: Chorismate <=> Isochorismate (R01717, EC 5.4.4.2). Catalysed by menaquinone-specific isochorismate synthase: HOP40_11540.
Step 2: Isochorismate <=> 2-Succinyl-5-enolpyruvyl-6-hydroxy-3-cyclohexene-1-carboxylate. Isochorismate + 2-Oxoglutarate <=> 2-Succinyl-5-enolpyruvyl-6-hydroxy-3-cyclohexene-1-carboxylate + CO2 (R08165, EC 2.2.1.9). Catalysed by 2-succinyl-5-enolpyruvyl-6-hydroxy-3-cyclohexene-1-carboxylate synthase: menD (HOP40_11485).
Step 3: 2-Succinyl-5-enolpyruvyl-6-hydroxy-3-cyclohexene-1-carboxylate <=> (1R,6R)-6-Hydroxy-2-succinylcyclohexa-2,4-diene-1-carboxylate. Reaction R08166. No gene is listed for this step.
Step 4: (1R,6R)-6-Hydroxy-2-succinylcyclohexa-2,4-diene-1-carboxylate <=> 2-Succinylbenzoate. 2-Succinylbenzoate + H2O <=> (1R,6R)-6-Hydroxy-2-succinylcyclohexa-2,4-diene-1-carboxylate (R04031, EC 4.2.1.113). Catalysed by o-succinylbenzoate synthase: HOP40_00190.
Step 5: 2-Succinylbenzoate <=> 2-Succinylbenzoyl-CoA. ATP + 2-Succinylbenzoate + CoA <=> AMP + Diphosphate + 2-Succinylbenzoyl-CoA (R04030, EC 6.2.1.26). Catalysed by o-succinylbenzoate---CoA ligase: HOP40_11345.
Step 6: 2-Succinylbenzoyl-CoA <=> 1,4-Dihydroxy-2-naphthoyl-CoA. 2-Succinylbenzoyl-CoA <=> 1,4-Dihydroxy-2-naphthoyl-CoA + H2O (R07263, EC 4.1.3.36). Catalysed by naphthoate synthase: HOP40_11355.
Step 7: 1,4-Dihydroxy-2-naphthoyl-CoA <=> 1,4-Dihydroxy-2-naphthoate. Reaction R07262. No gene is listed for this step.
Step 8: 1,4-Dihydroxy-2-naphthoate + all-trans-Polyprenyl diphosphate <=> Demethylmenaquinol. all-trans-Polyprenyl diphosphate + 1,4-Dihydroxy-2-naphthoate <=> Demethylmenaquinol + Diphosphate + CO2 (R10757, EC 2.5.1.74). Catalysed by 1,4-dihydroxy-2-naphthoate polyprenyltransferase: HOP40_11335.
Step 9: Demethylmenaquinol <=> Menaquinol. Demethylmenaquinol + S-Adenosyl-L-methionine <=> Menaquinol + S-Adenosyl-L-homocysteine (R09736, EC 2.1.1.163). Catalysed by demethylmenaquinone methyltransferase / 2-methoxy-6-polyprenyl-1,4-benzoquinol methylase: HOP40_11565.

[Shikimate pathway, phosphoenolpyruvate + erythrose-4P => chorismate (module M00022, partly present)]
Step 1: Phosphoenolpyruvate + D-Erythrose 4-phosphate <=> 2-Dehydro-3-deoxy-D-arabino-heptonate 7-phosphate. Phosphoenolpyruvate + D-Erythrose 4-phosphate + H2O <=> 2-Dehydro-3-deoxy-D-arabino-heptonate 7-phosphate + Orthophosphate (R01826, EC 2.5.1.54). Catalysed by 3-deoxy-7-phosphoheptulonate synthase: HOP40_03325, HOP40_30495.
Step 2: 2-Dehydro-3-deoxy-D-arabino-heptonate 7-phosphate <=> 3-Dehydroquinate. 2-Dehydro-3-deoxy-D-arabino-heptonate 7-phosphate <=> 3-Dehydroquinate + Orthophosphate (R03083, EC 4.2.3.4). Catalysed by 3-dehydroquinate synthase: HOP40_23895.
Step 3: 3-Dehydroquinate <=> 3-Dehydroshikimate. 3-Dehydroquinate <=> 3-Dehydroshikimate + H2O (R03084, EC 4.2.1.10). Catalysed by 3-dehydroquinate dehydratase II: aroQ (HOP40_23900), aroQ (HOP40_26675).
Step 4: 3-Dehydroshikimate <=> Shikimate. Reaction R02413. No gene is listed for this step.
Step 5: Shikimate <=> Shikimate 3-phosphate. ATP + Shikimate <=> ADP + Shikimate 3-phosphate (R02412, EC 2.7.1.71). Catalysed by shikimate kinase: HOP40_23890.
Step 6: Shikimate 3-phosphate <=> 5-O-(1-Carboxyvinyl)-3-phosphoshikimate. Phosphoenolpyruvate + Shikimate 3-phosphate <=> Orthophosphate + 5-O-(1-Carboxyvinyl)-3-phosphoshikimate (R03460, EC 2.5.1.19). Catalysed by 3-phosphoshikimate 1-carboxyvinyltransferase: aroA (HOP40_13780).
Step 7: 5-O-(1-Carboxyvinyl)-3-phosphoshikimate <=> Chorismate. 5-O-(1-Carboxyvinyl)-3-phosphoshikimate <=> Chorismate + Orthophosphate (R01714, EC 4.2.3.5). Catalysed by chorismate synthase: aroC (HOP40_23880).

[Tryptophan biosynthesis, chorismate => tryptophan (module M00023, partly present)]
Step 1: Chorismate <=> Anthranilate. Chorismate + Ammonia <=> Anthranilate + Pyruvate + H2O (R00985, EC 4.1.3.27). Catalysed by anthranilate synthase component I: HOP40_30115. Alternatively: Chorismate + L-Glutamine <=> Anthranilate + Pyruvate + L-Glutamate (R00986, EC 4.1.3.27). Catalysed by anthranilate synthase component I: HOP40_30115.
Step 2: Anthranilate <=> N-(5-Phospho-D-ribosyl)anthranilate. N-(5-Phospho-D-ribosyl)anthranilate + Diphosphate <=> Anthranilate + 5-Phospho-alpha-D-ribose 1-diphosphate (R01073, EC 2.4.2.18). Catalysed by anthranilate phosphoribosyltransferase: trpD (HOP40_30610).
Step 3: N-(5-Phospho-D-ribosyl)anthranilate <=> 1-(2-Carboxyphenylamino)-1-deoxy-D-ribulose 5-phosphate (R03509, EC 5.3.1.24). Catalysed by phosphoribosyl isomerase A: priA.
Step 4: 1-(2-Carboxyphenylamino)-1-deoxy-D-ribulose 5-phosphate <=> Indoleglycerol phosphate. 1-(2-Carboxyphenylamino)-1-deoxy-D-ribulose 5-phosphate <=> Indoleglycerol phosphate + CO2 + H2O (R03508, EC 4.1.1.48). Catalysed by indole-3-glycerol phosphate synthase: trpC (HOP40_30105).
Step 5: Indoleglycerol phosphate <=> L-Tryptophan. L-Serine + Indoleglycerol phosphate <=> L-Tryptophan + D-Glyceraldehyde 3-phosphate + H2O (R02722, EC 4.2.1.20). Catalysed by tryptophan synthase alpha chain: HOP40_30095; tryptophan synthase beta chain: trpB (HOP40_30100); tryptophan synthase beta chain: trpB (HOP40_08645), HOP40_24185.

[Riboflavin biosynthesis, plants and bacteria, GTP => riboflavin/FMN/FAD (module M00125, partly present)]
Step 1: GTP <=> 2,5-Diamino-6-(5-phospho-D-ribosylamino)pyrimidin-4(3H)-one. GTP + 4 H2O <=> Formate + 2,5-Diamino-6-(5-phospho-D-ribosylamino)pyrimidin-4(3H)-one + 2 Orthophosphate (R00425, EC 3.5.4.25). Catalysed by 3,4-dihydroxy 2-butanone 4-phosphate synthase / GTP cyclohydrolase II: HOP40_31260, HOP40_18480, HOP40_24085, HOP40_33385.
Step 2: 2,5-Diamino-6-(5-phospho-D-ribosylamino)pyrimidin-4(3H)-one <=> 5-Amino-6-(5'-phosphoribosylamino)uracil. Reaction R03459. No gene is listed for this step.
Step 3: 5-Amino-6-(5'-phosphoribosylamino)uracil <=> 5-Amino-6-(5'-phospho-D-ribitylamino)uracil. Reaction R03458. No gene is listed for this step.
Step 4: 5-Amino-6-(5'-phospho-D-ribitylamino)uracil <=> 5-Amino-6-(1-D-ribitylamino)uracil. Reaction R07280. No gene is listed for this step.
Step 5: New starting compound: D-Ribulose 5-phosphate <=> L-3,4-Dihydroxybutan-2-one 4-phosphate. D-Ribulose 5-phosphate <=> L-3,4-Dihydroxybutan-2-one 4-phosphate + Formate (R07281, EC 4.1.99.12). Catalysed by 3,4-dihydroxy 2-butanone 4-phosphate synthase: HOP40_31260; 3,4-dihydroxy 2-butanone 4-phosphate synthase / GTP cyclohydrolase II: HOP40_31260, HOP40_18480, HOP40_24085, HOP40_33385.
Step 6: 5-Amino-6-(1-D-ribitylamino)uracil + L-3,4-Dihydroxybutan-2-one 4-phosphate <=> 6,7-Dimethyl-8-(D-ribityl)lumazine. 5-Amino-6-(1-D-ribitylamino)uracil + L-3,4-Dihydroxybutan-2-one 4-phosphate <=> 6,7-Dimethyl-8-(D-ribityl)lumazine + 2 H2O + Orthophosphate (R04457, EC 2.5.1.78). Catalysed by 6,7-dimethyl-8-ribityllumazine synthase: HOP40_24090.
Step 7: 6,7-Dimethyl-8-(D-ribityl)lumazine <=> Riboflavin. 2 6,7-Dimethyl-8-(D-ribityl)lumazine <=> Riboflavin + 5-Amino-6-(1-D-ribitylamino)uracil (R00066, EC 2.5.1.9). Catalysed by riboflavin synthase: HOP40_24080.
Step 8: Riboflavin <=> FMN. ATP + Riboflavin <=> ADP + FMN (R00549, EC 2.7.1.26). Catalysed by riboflavin kinase / FMN adenylyltransferase: HOP40_16970.
Step 9: FMN <=> FAD. ATP + FMN <=> Diphosphate + FAD (R00161, EC 2.7.7.2). Catalysed by riboflavin kinase / FMN adenylyltransferase: HOP40_16970.

[De novo pyrimidine biosynthesis, glutamine (+ PRPP) => UMP (module M00051, partly present)]
Step 1: L-Glutamine <=> Carbamoyl phosphate. 2 ATP + L-Glutamine + HCO3- + H2O <=> 2 ADP + Orthophosphate + L-Glutamate + Carbamoyl phosphate (R00575, EC 6.3.5.5). Catalysed by carbamoyl-phosphate synthase large subunit: carB (HOP40_23955); carbamoyl-phosphate synthase small subunit: carA (HOP40_23950).
Step 2: Carbamoyl phosphate <=> N-Carbamoyl-L-aspartate. Carbamoyl phosphate + L-Aspartate <=> Orthophosphate + N-Carbamoyl-L-aspartate (R01397, EC 2.1.3.2). Catalysed by aspartate carbamoyltransferase catalytic subunit: HOP40_23940.
Step 3: N-Carbamoyl-L-aspartate <=> (S)-Dihydroorotate. (S)-Dihydroorotate + H2O <=> N-Carbamoyl-L-aspartate (R01993, EC 3.5.2.3). Catalysed by dihydroorotase: HOP40_21700, HOP40_23945.
Step 4: (S)-Dihydroorotate <=> Orotate. (S)-Dihydroorotate + NAD+ <=> Orotate + H+ + NADH (R01869, EC 1.3.1.14). Catalysed by dihydroorotate dehydrogenase (NAD+) catalytic subunit: HOP40_24105.
Step 5: Orotate + 5-Phospho-alpha-D-ribose 1-diphosphate <=> Orotidine 5'-phosphate. Orotidine 5'-phosphate + Diphosphate <=> Orotate + 5-Phospho-alpha-D-ribose 1-diphosphate (R01870, EC 2.4.2.10). Catalysed by orotate phosphoribosyltransferase: HOP40_08990.
Step 6: Orotidine 5'-phosphate <=> UMP. Orotidine 5'-phosphate <=> UMP + CO2 (R00965, EC 4.1.1.23). Catalysed by orotidine-5'-phosphate decarboxylase: pyrF (HOP40_23960).

[F420 biosynthesis, archaea (module M00378, partly present)]
Step 1: 5-Amino-6-(1-D-ribitylamino)uracil <=> 5-Amino-5-(4-hydroxybenzyl)-6-(D-ribitylimino)-5,6-dihydrouracil. 5-Amino-6-(1-D-ribitylamino)uracil + L-Tyrosine + S-Adenosyl-L-methionine <=> 5-Amino-5-(4-hydroxybenzyl)-6-(D-ribitylimino)-5,6-dihydrouracil + Iminoglycine + L-Methionine + 5'-Deoxyadenosine (R12161, EC 2.5.1.147). Catalysed by FO synthase: HOP40_12740.
Step 2: 5-Amino-5-(4-hydroxybenzyl)-6-(D-ribitylimino)-5,6-dihydrouracil <=> 7,8-Didemethyl-8-hydroxy-5-deazariboflavin. 5-Amino-5-(4-hydroxybenzyl)-6-(D-ribitylimino)-5,6-dihydrouracil + S-Adenosyl-L-methionine <=> 7,8-Didemethyl-8-hydroxy-5-deazariboflavin + Ammonia + L-Methionine + 5'-Deoxyadenosine (R12162, EC 4.3.1.32). Catalysed by FO synthase: HOP40_12740.
Step 3: New starting compound: (2S)-2-Phospholactate <=> (2S)-Lactyl-2-diphospho-5'-guanosine. (2S)-2-Phospholactate + GTP <=> (2S)-Lactyl-2-diphospho-5'-guanosine + Diphosphate (R09397, EC 2.7.7.68). Catalysed by 2-phospho-L-lactate/phosphoenolpyruvate guanylyltransferase: cofC (HOP40_15245).
Step 4: (2S)-Lactyl-2-diphospho-5'-guanosine + 7,8-Didemethyl-8-hydroxy-5-deazariboflavin <=> Coenzyme F420-0. 7,8-Didemethyl-8-hydroxy-5-deazariboflavin + (2S)-Lactyl-2-diphospho-5'-guanosine <=> Coenzyme F420-0 + GMP (R09398, EC 2.7.8.28). Catalysed by LPPG:FO 2-phospho-L-lactate transferase: HOP40_13550.
Step 5: Coenzyme F420-0 <=> Coenzyme F420-1. Coenzyme F420-0 + GTP + L-Glutamate <=> Coenzyme F420-1 + GDP + Orthophosphate (R09399, EC 6.3.2.31). Catalysed by dehydro coenzyme F420 reductase / coenzyme F420-0:L-glutamate ligase / coenzyme F420-1:gamma-L-glutamate ligase: HOP40_13555.
Step 6: Coenzyme F420-1 <=> Coenzyme F420. Coenzyme F420-1 + GTP + L-Glutamate <=> Coenzyme F420 + GDP + Orthophosphate (R09400, EC 6.3.2.34). Catalysed by dehydro coenzyme F420 reductase / coenzyme F420-0:L-glutamate ligase / coenzyme F420-1:gamma-L-glutamate ligase: HOP40_13555.

[Trehalose biosynthesis, D-glucose-1P => trehalose (module M00565, partly present)]
Step 1: D-Glucose 1-phosphate <=> ADP-glucose. Reaction R00948 (glgC), as in step 3 of module M00854.
Step 2: ADP-glucose <=> Amylose. Reaction R02421. No gene is listed for this step.
Step 3: Amylose <=> Starch. Reaction R02110 (HOP40_14845), as in step 5 of module M00854.
Step 4: Starch <=> Maltodextrin. Starch + n H2O <=> (n+1) Maltodextrin (R11261, EC 3.2.1.68). Catalysed by isoamylase: glgX (HOP40_14740), glgX (HOP40_23100), glgX (HOP40_29970).
Step 5: Maltodextrin <=> 1-alpha-D-[(1->4)-alpha-D-Glucosyl](n-1)-alpha-D-glucopyranoside (R01824, EC 5.4.99.15). Catalysed by (1->4)-alpha-D-glucan 1-alpha-D-glucosylmutase: treY (HOP40_29990).
Step 6: 1-alpha-D-[(1->4)-alpha-D-Glucosyl](n-1)-alpha-D-glucopyranoside <=> alpha,alpha-Trehalose. 1-alpha-D-[(1->4)-alpha-D-Glucosyl](n-1)-alpha-D-glucopyranoside + H2O <=> alpha,alpha-Trehalose + Maltodextrin (R11256, EC 3.2.1.141). Catalysed by maltooligosyltrehalose trehalohydrolase: treZ (HOP40_30005).

[NAD biosynthesis, tryptophan => quinolinate => NAD (module M00912, partly present)]
Step 1: L-Tryptophan <=> L-Formylkynurenine. L-Tryptophan + Oxygen <=> L-Formylkynurenine (R00678, EC 1.13.11.11). Catalysed by tryptophan 2,3-dioxygenase: HOP40_23040.
Step 2: L-Formylkynurenine <=> L-Kynurenine. Reaction R01959. No gene is listed for this step.
Step 3: L-Kynurenine <=> 3-Hydroxy-L-kynurenine. Reaction R01960. No gene is listed for this step.
Step 4: 3-Hydroxy-L-kynurenine <=> 3-Hydroxyanthranilate. 3-Hydroxy-L-kynurenine + H2O <=> 3-Hydroxyanthranilate + L-Alanine (R02668, EC 3.7.1.3). Catalysed by kynureninase: kynU (HOP40_23035).
Step 5: 3-Hydroxyanthranilate <=> 2-Amino-3-carboxymuconate semialdehyde. Reaction R02665. No gene is listed for this step.
Step 6: 2-Amino-3-carboxymuconate semialdehyde <=> Quinolinate. Quinolinate + H2O <=> 2-Amino-3-carboxymuconate semialdehyde (R04293). Non-enzymatic.
Step 7: Quinolinate <=> Nicotinate D-ribonucleotide. Reaction R03348 (HOP40_30175), as in step 3 of module M00115.
Step 8: Nicotinate D-ribonucleotide <=> Deamino-NAD+. Reaction R03005 (HOP40_16400), as in step 4 of module M00115.
Step 9: Deamino-NAD+ <=> NAD+. Reaction R00257 (HOP40_10365), as in step 5 of module M00115.

[Pyrimidine degradation, uracil => beta-alanine, thymine => 3-aminoisobutanoate (module M00046, partly present)]
Step 1: Uracil <=> 5,6-Dihydrouracil. Reaction R00978 or R00977. No gene is listed for this step.
Step 2: 5,6-Dihydrouracil <=> 3-Ureidopropionate. 5,6-Dihydrouracil + H2O <=> 3-Ureidopropionate (R02269, EC 3.5.2.2). Catalysed by dihydropyrimidinase: hydA (HOP40_01220).
Step 3: 3-Ureidopropionate <=> beta-Alanine. 3-Ureidopropionate + H2O <=> beta-Alanine + CO2 + Ammonia (R00905, EC 3.5.1.6). Catalysed by beta-ureidopropionase: HOP40_01210.
Step 4: New starting compound: Thymine <=> (R)-5,6-Dihydrothymine. Reaction R01415 or R11026. No gene is listed for this step.
Step 5: (R)-5,6-Dihydrothymine <=> (R)-3-Ureidoisobutyrate. (R)-5,6-Dihydrothymine + H2O <=> (R)-3-Ureidoisobutyrate (R03055, EC 3.5.2.2). Catalysed by dihydropyrimidinase: hydA.
Step 6: (R)-3-Ureidoisobutyrate <=> (R)-3-Amino-2-methylpropanoate. (R)-3-Ureidoisobutyrate + H2O <=> (R)-3-Amino-2-methylpropanoate + CO2 + Ammonia (R04666, EC 3.5.1.6). Catalysed by beta-ureidopropionase: HOP40_01210.

[ADP-LDmanHep biosynthesis, sedoheptulose-7P => ADP-LDmanHep (module M00064, partly present)]
Step 1: Sedoheptulose 7-phosphate <=> D-glycero-beta-D-manno-Heptose 7-phosphate (R05645, EC 5.3.1.28). Catalysed by D-sedoheptulose 7-phosphate isomerase: HOP40_25995.
Step 2: D-glycero-beta-D-manno-Heptose 7-phosphate <=> D-glycero-beta-D-manno-Heptose 1,7-bisphosphate. ATP + D-glycero-beta-D-manno-Heptose 7-phosphate <=> ADP + D-glycero-beta-D-manno-Heptose 1,7-bisphosphate (R05646, EC 2.7.1.167). Catalysed by D-beta-D-heptose 7-phosphate kinase / D-beta-D-heptose 1-phosphate adenosyltransferase: rfaE2 (HOP40_26095), HOP40_26140.
Step 3: D-glycero-beta-D-manno-Heptose 1,7-bisphosphate <=> D-glycero-beta-D-manno-Heptose 1-phosphate. D-glycero-beta-D-manno-Heptose 1,7-bisphosphate + H2O <=> D-glycero-beta-D-manno-Heptose 1-phosphate + Orthophosphate (R05647, EC 3.1.3.82). Catalysed by D-glycero-D-manno-heptose 1,7-bisphosphate phosphatase: HOP40_26125.
Step 4: D-glycero-beta-D-manno-Heptose 1-phosphate <=> ADP-D-glycero-beta-D-manno-heptose. ATP + D-glycero-beta-D-manno-Heptose 1-phosphate <=> Diphosphate + ADP-D-glycero-beta-D-manno-heptose (R05644, EC 2.7.7.70). Catalysed by D-beta-D-heptose 7-phosphate kinase / D-beta-D-heptose 1-phosphate adenosyltransferase: rfaE2, HOP40_26140.
Step 5: ADP-D-glycero-beta-D-manno-heptose <=> ADP-L-glycero-beta-D-manno-heptose. Reaction R05176. No gene is listed for this step.

[Tryptophan metabolism, tryptophan => kynurenine => 2-aminomuconate (module M00038, partly present)]
Step 1: L-Tryptophan <=> L-Formylkynurenine. Reaction R00678 (HOP40_23040), as in step 1 of module M00912.
Step 2: L-Formylkynurenine <=> L-Kynurenine. Reaction R01959. No gene is listed for this step.
Step 3: L-Kynurenine <=> 3-Hydroxy-L-kynurenine. Reaction R01960. No gene is listed for this step.
Step 4: 3-Hydroxy-L-kynurenine <=> 3-Hydroxyanthranilate. Reaction R02668 (kynU), as in step 4 of module M00912.
Step 5: 3-Hydroxyanthranilate <=> 2-Amino-3-carboxymuconate semialdehyde. Reaction R02665. No gene is listed for this step.
Step 6: 2-Amino-3-carboxymuconate semialdehyde <=> 2-Aminomuconate semialdehyde. 2-Amino-3-carboxymuconate semialdehyde <=> 2-Aminomuconate semialdehyde + CO2 (R04323, EC 4.1.1.45). Catalysed by aminocarboxymuconate-semialdehyde decarboxylase: HOP40_04350, HOP40_21990, HOP40_26725, HOP40_30835.
Step 7: 2-Aminomuconate semialdehyde <=> 2-Aminomuconate. 2-Aminomuconate semialdehyde + NAD+ + H2O <=> 2-Aminomuconate + H+ + NADH (R03889, EC 1.2.1.32). Catalysed by aminomuconate-semialdehyde/2-hydroxymuconate-6-semialdehyde dehydrogenase: HOP40_31850.

[Tyrosine degradation, tyrosine => homogentisate (module M00044, partly present)]
Step 1: L-Tyrosine <=> 3-(4-Hydroxyphenyl)pyruvate. L-Tyrosine + 2-Oxoglutarate <=> 3-(4-Hydroxyphenyl)pyruvate + L-Glutamate (R00734, EC 2.6.1.1, 2.6.1.9). Catalysed by histidinol-phosphate aminotransferase: hisC, HOP40_29715, HOP40_30160; aspartate aminotransferase: HOP40_07910.
Step 2: 3-(4-Hydroxyphenyl)pyruvate <=> Homogentisate. 3-(4-Hydroxyphenyl)pyruvate + Oxygen <=> Homogentisate + CO2 (R02521, EC 1.13.11.27). Catalysed by 4-hydroxyphenylpyruvate dioxygenase: hppD (HOP40_14065).
Step 3: Homogentisate <=> 4-Maleylacetoacetate. Homogentisate + Oxygen <=> 4-Maleylacetoacetate (R02519, EC 1.13.11.5). Catalysed by homogentisate 1,2-dioxygenase: HOP40_08550, HOP40_21325, HOP40_21825.
Step 4: 4-Maleylacetoacetate <=> 4-Fumarylacetoacetate. Reaction R03181. No gene is listed for this step.
Step 5: 4-Fumarylacetoacetate <=> Acetoacetate + Fumarate. Acetoacetate + Fumarate <=> 4-Fumarylacetoacetate + H2O (R01364, EC 3.7.1.2). Catalysed by fumarylacetoacetase: HOP40_04590, fahA (HOP40_08545).

[Cumate degradation, p-cumate => 2-oxopent-4-enoate + 2-methylpropanoate (module M00539, partly present)]
Step 1: p-Cumate <=> cis-2,3-Dihydroxy-2,3-dihydro-p-cumate. p-Cumate + Oxygen + NADH + H+ <=> cis-2,3-Dihydroxy-2,3-dihydro-p-cumate + NAD+ (R05247, EC 1.14.12.25). Catalysed by p-cumate 2,3-dioxygenase subunit alpha: HOP40_30820; p-cumate 2,3-dioxygenase subunit beta: HOP40_30825.
Step 2: cis-2,3-Dihydroxy-2,3-dihydro-p-cumate <=> 2,3-Dihydroxy-p-cumate. cis-2,3-Dihydroxy-2,3-dihydro-p-cumate + NAD+ <=> 2,3-Dihydroxy-p-cumate + NADH + H+ (R05240, EC 1.3.1.58). Catalysed by 2,3-dihydroxy-2,3-dihydro-p-cumate dehydrogenase: HOP40_30830.
Step 3: 2,3-Dihydroxy-p-cumate <=> 2-Hydroxy-3-carboxy-6-oxo-7-methylocta-2,4-dienoate. 2,3-Dihydroxy-p-cumate + Oxygen <=> 2-Hydroxy-3-carboxy-6-oxo-7-methylocta-2,4-dienoate (R05248, EC 1.13.11.-). Catalysed by 2,3-dihydroxy-p-cumate/2,3-dihydroxybenzoate 3,4-dioxygenase: HOP40_19595.
Step 4: 2-Hydroxy-3-carboxy-6-oxo-7-methylocta-2,4-dienoate <=> 2-Hydroxy-6-oxo-7-methylocta-2,4-dienoate. 2-Hydroxy-3-carboxy-6-oxo-7-methylocta-2,4-dienoate <=> 2-Hydroxy-6-oxo-7-methylocta-2,4-dienoate + CO2 (R05377, EC 4.1.1.-). Catalysed by HCOMODA/2-hydroxy-3-carboxy-muconic semialdehyde decarboxylase: HOP40_19590.
Step 5: 2-Hydroxy-6-oxo-7-methylocta-2,4-dienoate <=> 2-Hydroxy-2,4-pentadienoate + 2-Methylpropanoate. Reaction R05364. No gene is listed for this step.

[Nicotinate degradation, nicotinate => fumarate (module M00622, partly present)]
Step 1: Nicotinate <=> 6-Hydroxynicotinate. Reaction R09473. No gene is listed for this step.
Step 2: 6-Hydroxynicotinate <=> 2,5-Dihydroxypyridine. Reaction R08764. No gene is listed for this step.
